One subsystem of GCA_000297775.1 (dienerlab/2026_strain_course), a genome-scale metabolic model of an organism or community that the file does not name: 17 reactions and 6 genes.

1. (S)-malate:NAD+ oxidoreductase, EC 1.1.1.37
   NAD + L-Malate <=> H+ + NADH + Oxaloacetate  (cytosol)
   Genes: JH815515_1_273

2. (S)-malate hydro-lyase (fumarate-forming), EC 4.2.1.2
   L-Malate <=> H2O + Fumarate  (cytosol)
   Genes: JH815513_1_303 or JH815514_1_7

3. fumarate reductase, EC 1.3.5.1
   Fumarate + Menaquinol 8 => Succinate + Menaquinone 8  (cytosol)
   Genes: JH815513_1_304 or JH815513_1_305

4. fumarate reductase complex (i.e. FRD, involved in anaerobic respiration, repressed in aerobic respiration), EC 1.3.5.1
   Succinate + Ubiquinone-8 => Fumarate + Ubiquinol-8  (cytosol)
   Genes: JH815513_1_304 or JH815513_1_305

5. fumarate reductase, EC 1.3.5.1
   Fumarate + 2-Demethylmenaquinol 8 => Succinate + 2-Demethylmenaquinone 8  (cytosol)
   Genes: JH815513_1_304 or JH815513_1_305

6. Succinic dehydrogenase, EC 1.3.5.1
   Succinate + Ubiquinone-6 => Fumarate + Ubiquinol-6  (cytosol)
   Genes: JH815513_1_304 or JH815513_1_305

7. fumarate reductase, EC 1.3.5.1
   Fumarate + Menaquinol6 => Succinate + Menaquinone6  (cytosol)
   Genes: JH815513_1_304 or JH815513_1_305

8. succinate dehydrogenase (menaquinol 7:0 proton), EC 1.3.5.1
   Fumarate [cytosol] + mql7 [extracellular space] <=> Succinate [cytosol] + Menaquinone 7 [extracellular space]
   Genes: JH815513_1_304 or JH815513_1_305

9. succinate dehydrogenase (methylmenaquinol 7: 0proton), EC 1.3.5.1
   Fumarate [cytosol] + methymenaquinol 7 [extracellular space] => Succinate [cytosol] + methylmenaquinone 7 [extracellular space]
   Genes: JH815513_1_304 or JH815513_1_305

10. citrate hydroxymutase, EC 4.2.1.3
   Citrate <=> Isocitrate  (cytosol)
   Genes: JH815519_1_30

11. isocitrate hydro-lyase (cis-aconitate-forming), EC 4.2.1.3
   Isocitrate <=> H2O + cis-Aconitate  (cytosol)
   Genes: JH815519_1_30

12. citrate hydro-lyase (cis-aconitate-forming), EC 4.2.1.3
   Citrate <=> H2O + cis-Aconitate  (cytosol)
   Genes: JH815519_1_30

13. isocitrate hydro-lyase (cis-aconitate-forming), EC 4.2.1.3
   D-threo-Isocitric acid <=> H2O + cis-Aconitate  (cytosol)
   Genes: JH815519_1_30

14. isocitrate hydro-lyase (cis-aconitate-forming), EC 4.2.1.3
   D-erythro-Isocitric acid <=> H2O + cis-Aconitate  (cytosol)
   Genes: JH815519_1_30

15. 3-(3,5-Diiodo-4-hydroxyphenyl)lactate:NAD+ oxidoreductase, EC 1.1.1.37
   NAD + 3-(3,5-Diiodo-4-hydroxyphenyl)lactate <=> H+ + NADH + 3,5-Diiodo-4-hydroxyphenylpyruvate  (cytosol)
   Genes: JH815515_1_273

16. citrate hydroxymutase, EC 4.2.1.3
   Citrate <=> D-threo-Isocitric acid  (cytosol)
   Genes: JH815519_1_30

17. citrate hydroxymutase, EC 4.2.1.3
   Citrate <=> D-erythro-Isocitric acid  (cytosol)
   Genes: JH815519_1_30

Subsystem: reductive TCA cycle II